47678.1147 (emmamglass/PATHGENN): Amino sugar and nucleotide sugar metabolism
Organism: Bacteroides caccae
18 reactions and 51 genes.
The model file names no subsystems; reactions are grouped by the subsystem or pathway that their identifiers have in BiGG, VMH, KEGG or MetaCyc, so a group may be only a fragment of its pathway.
Gene identifiers with a prefix, such as bcac:CGC64_15085, appear to be sequence matches in KEGG and can belong to other species.

- NADP + UDP-MurNAc ⇌ UDP-N-acetylglucosamine enolpyruvate + NADPH + H+ in the cytosol. UDP-N-acetylmuramate:NADP+ oxidoreductase (EC 1.1.1.158, 1.3.1.98), encoded by bcac:CGC64_15085.
- UDP-MurNAc + NAD ⇌ NADH + H+ + UDP-N-acetylglucosamine enolpyruvate in the cytosol. UDP-N-acetylmuramate:NADP+ oxidoreductase (EC 1.1.1.158, 1.3.1.98), encoded by bcac:CGC64_15085.
- GLUM + ATP ⇌ D-Glucosamine phosphate + ADP + H+ in the cytosol. Atp:D-Glucosamine 6-Phosphotransferase (EC 2.7.1.1, 2.7.1.8), encoded by pgi:PG_1100 or bcac:CGC64_17260.
- N-Acetyl-D-glucosamine 6-phosphate + H2O ⇌ Acetate + D-Glucosamine phosphate in the cytosol. N-Acetyl-D-glucosamine-6-phosphate amidohydrolase (EC 3.5.1.25), encoded by bcac:CGC64_12465 or bcac:CGC64_12470.
- H2O + D-Glucosamine phosphate ⇌ NH3 + 6-O-phosphonato-beta-D-fructofuranose in the cytosol. D-Glucosamine-6-Phosphate Aminohydrolase (Ketol Isomerizing) (EC 3.5.99.6), encoded by bcac:CGC64_10100 or bsa:Bacsa_2236 or bcac:CGC64_07120.
- 2-acetamido-3-O-[(1R)-1-carboxylatoethyl]-2-deoxy-6-O-phosphonato-beta-D-glucopyranose + H2O ⇌ D-Lactate + N-Acetyl-D-glucosamine 6-phosphate in the cytosol. N-Acetylmuramate 6-Phosphate Hydro-Lyase (N-Acetyl-D-Glucosamine 6-Phosphate Forming) (EC 4.2.1.126), encoded by bcac:CGC64_05150.
- Undecaprenylphosphate + UDP-L-Ara4FN + H+ ⇌ Undecaprenyl phosphate alpha-L-Ara4FN + UDP in the cytosol. Udp-4-Deoxy-4-Formamido-L-Arabinose:Undecaprenyl-Phosphate 4-Deoxy-4-Formamido-L-Arabinosyltransferase (EC 2.4.2.-, 2.7.8.30), encoded by dbr:Deba_2097 or xne:XNC1_1836.
- Chitobiose + H2O ⇌ 2 N-Acetyl-beta-D-glucosamine in the cytosol. chitobiose N-acetylglucosaminohydrolase (EC 3.2.1.52), encoded by bcac:CGC64_11195 or gdj:Gdia_1396 or fgg:FSB75_00750 or mgk:FSB76_04330 or grs:C7S20_18485 or bcac:CGC64_17400 or aaxa:NCTC10138_00181 or bcac:CGC64_16360 or bcac:CGC64_17385 or nmk:CHR53_23370 or bcac:CGC64_06040 or bcac:CGC64_16515 or pth:PTH_2281 or psei:GCE65_03260 or ecog:FIV45_17100 or tfo:BFO_0004 or ark:D6B99_12610 or sor:SOR_1642 or bcac:CGC64_08295 or bfr:BF4250 or bcac:CGC64_17775 or csep:CP523_04135 or bcac:CGC64_11190 or bcac:CGC64_16470.
- N-Acetyl-beta-D-glucosamine ⇌ N-Acetyl-D-mannosamine in the cytosol. N-acetyl-D-glucosamine 2-epimerase (EC 5.1.3.8), encoded by bcac:CGC64_11150.
- 5-acetamido-3,5-dideoxy-D-glycero-beta-D-galacto-non-2-ulopyranosonate ⇌ Pyruvate + N-Acetyl-D-mannosamine in the cytosol. N-Acetylneuraminate pyruvate-lyase (N-acetyl-D-mannosamine-forming) (EC 4.1.3.3), encoded by bfr:BF1706 or bcac:CGC64_11145 or bcac:CGC64_15635.
- UDP-N-acetylglucosamine ⇌ UDP-N-acetyl-D-mannosamine in the cytosol. UDP-N-acetyl-D-glucosamine 2-epimerase (EC 5.1.3.14), encoded by sfla:SPHFLASMR4Y_02426 or bcac:CGC64_11405 or bth:BT_0601.
- UDP-N-acetyl-D-mannosamine + H2O + 2 NAD ⇌ UDP-N-acetyl-D-mannosaminouronate + 2 NADH + 3 H+ in the cytosol. UDP-N-acetyl-D-mannosamine:NAD+ 1-oxidoreductase (EC 1.1.1.-, 1.1.1.336), encoded by bth:BT_0602.
- galacturonate + ATP ⇌ D-Galacturonate 1-phosphate + ADP + H+ in the cytosol. Galacturonokinase (EC 2.7.1.44), encoded by pru:PRU_1544.
- UDP-N-acetylglucosamine → UDP-2-acetamido-2,6-dideoxy-beta-L-arabino-4-hexulose + H2O in the cytosol. Udp-N-Acetylglucosamine Hydro-Lyase (Inverting; Udp-2-Acetamido-2,6-Dideoxy-Beta-L-Arabino-Hexos-4-Ulose-Forming) (EC 4.2.1.115), encoded by bmq:BMQ_pBM60010 or gah:GAH_01467 or bth:BT_0381.
- UDP-N-acetylglucosamine + Phosphoenolpyruvate → UDP-N-acetylglucosamine enolpyruvate + Phosphate in the cytosol. Phosphoenolpyruvate:Udp-N-Acetyl-D-Glucosamine 1-Carboxyvinyl-Transferase (EC 2.5.1.7), encoded by bcac:CGC64_17875.
- NeuNGc + CTP → CMP-NeuNGc + PPi + H+ in the cytosol. Ctp:N-Glycoloylneuraminate Cytidylyltransferase (EC 2.7.7.43), encoded by ag:WP_005897387 or asi:ASU2_01190.
- N-Acetylneuraminate 9-phosphate + H2O → Phosphate + 5-acetamido-3,5-dideoxy-D-glycero-beta-D-galacto-non-2-ulopyranosonate in the cytosol. N-Acetylneuraminate 9-phosphate phosphohydrolase (EC 3.1.3.29), encoded by vph:VPUCM_0044.
- 5-acetamido-3,5-dideoxy-D-glycero-beta-D-galacto-non-2-ulopyranosonate + CTP → CMP-N-acetylneuraminate + PPi + H+ in the cytosol. CTP:N-acetylneuraminate cytidylyltransferase (EC 2.7.7.43), encoded by ag:WP_005897387 or asi:ASU2_01190.